Sulfur metabolism in Clostridium clostridioforme CM201
Subsystem of AGORA2 Clostridium clostridioforme CM201, a genome-scale metabolic model of Clostridium clostridioforme CM201, version 2.01. It holds 3 reactions and 10 genes.

1. Thioredoxin reductase (EC 1.8.1.9)
   H+ + NADPH + Oxidized thioredoxin <-> NADP+ + Reduced thioredoxin  (cytosol)
   Genes: g.32465.CDS.1261 or g.32465.CDS.2251

2. Thiosulfate thiol sulfurtransferase
   2 Reduced glutathione + thiosulfate(2-) <-> Oxidized glutathione + Hydrogen sulfide + Sulfite  (cytosol)
   Genes: g.32465.CDS.5422 or g.32465.CDS.1873 or g.32465.CDS.2190 or g.32465.CDS.3788 or g.32465.CDS.799

3. sulfite reductase (NADPH2), EC 1.8.1.2
   5 H+ + 3 NADPH + Sulfite -> 3 H2O + Hydrogen sulfide + 3 NADP+  (cytosol)
   Genes: 999410.3.peg.4414 and 999410.3.peg.4415 and 999410.3.peg.4416

Genes: 999410.3.peg.4414, 999410.3.peg.4415, 999410.3.peg.4416, g.32465.CDS.1261, g.32465.CDS.2251, g.32465.CDS.5422, g.32465.CDS.1873, g.32465.CDS.2190, g.32465.CDS.3788, g.32465.CDS.799